One subsystem of AGORA2 Cutibacterium acnes HL030PA1, a genome-scale metabolic model of Cutibacterium acnes HL030PA1, version 2.01: 171 reactions and 2 genes.

- 1-hydroxy S-ibuprofen-glucuronide + H2O => 1-hydroxy S-ibuprofen + D-glucuronate + H+ in the cytosol. 1-hydroxy S-ibuprofen beta-glucuronidase, encoded by 765103.3.542_56.peg.
- 1-OH-midazolam-glucuronide + H2O => 1-OH-midazolam + D-glucuronate in the cytosol. 1-OH-midazolam-glucuronide beta-glucuronidase, encoded by 765103.3.542_56.peg.
- 2-hydroxy-atorvastatin-acyl-glucuronide + H2O => 2-hydroxy-atorvastatin-acid / ortho-hydroxy-atorvastatin acid + D-glucuronate + H+ in the cytosol. 2-hydroxy-atorvastatin-acyl-glucuronide beta-glucuronidase, encoded by 765103.3.542_56.peg.
- 2-hydroxy-atorvastatin-lactone-glucuronide + H2O => 2-hydroxy-atorvastatin-lactone / ortho-hydroxy-atorvastatin lactone + D-glucuronate in the cytosol. 2-hydroxy-atorvastatin-lactone-glucuronide beta-glucuronidase, encoded by 765103.3.542_56.peg.
- 2-hydroxy S-ibuprofen-glucuronide + H2O => 2-hydroxy-S-ibuprofen + D-glucuronate + H+ in the cytosol. 2-hydroxy-S-ibuprofen beta-glucuronidase, encoded by 765103.3.542_56.peg.
- 2-Hydroxy Carbamazepine Glucuronide + H2O => 2-Hydroxycarbamazepine + D-glucuronate in the cytosol. 2-Hydroxy Carbamazepine Glucuronide beta-glucuronidase, encoded by 765103.3.542_56.peg.
- 2-Hydroxymetronidazole Glucuronide + H2O => 2-Hydroxymetronidazole + D-glucuronate in the cytosol. 2-Hydroxymetronidazole Glucuronide beta-glucuronidase, encoded by 765103.3.542_56.peg.
- 3-hydroxy S-ibuprofen-glucuronide + H2O => 3-hydroxy S-ibuprofen + D-glucuronate + H+ in the cytosol. 3-hydroxy S-ibuprofen beta-glucuronidase, encoded by 765103.3.542_56.peg.
- 3-Hydroxy Carbamazepine Glucuronide + H2O => 3-Hydroxycarbamazepine + D-glucuronate in the cytosol. 3-Hydroxy Carbamazepine Glucuronide beta-glucuronidase, encoded by 765103.3.542_56.peg.
- 3-Hydroxydesloratadine Glucuronide + H2O => 3-Hydroxydesloratadine + D-glucuronate in the cytosol. 3-Hydroxydesloratadine Glucuronide beta-glucuronidase, encoded by 765103.3.542_56.peg.
- 3-Hydroxy N-Desethylamiodarone Glucuronide (3-Hydroxy_MDEA_Glc) (M15) + H2O => 3-Hydroxy N-Desethylamiodarone (3-Hydroxy_MDEA) (M8) + D-glucuronate in the cytosol. 3-Hydroxy N-Desethylamiodarone Glucuronide (3-Hydroxy_MDEA_Glc) (M15) beta-glucuronidase, encoded by 765103.3.542_56.peg.
- 3-Hydroxymorphinan O-Glucuronide + H2O => 3-Hydroxymorphinan + D-glucuronate in the cytosol. 3-Hydroxymorphinan O-Glucuronide beta-glucuronidase, encoded by 765103.3.542_56.peg.
- 4-Dehydroxytempol 1-O-Glucuronide + H2O => 4-Dehydroxytempol + D-glucuronate + H+ in the cytosol. 4-Dehydroxytempol 1-O-Glucuronide beta-glucuronidase, encoded by 765103.3.542_56.peg.
- 4-OH-midazolam-glucuronide + H2O => 4-OH-midazolam + D-glucuronate in the cytosol. 4-OH-midazolam-glucuronide beta-glucuronidase, encoded by 765103.3.542_56.peg.
- 4-Hydroxydiclofenac Glucuronide + H2O => 4-Hydroxydiclofenac + D-glucuronate + H+ in the cytosol. 4-Hydroxydiclofenac Glucuronide beta-glucuronidase, encoded by 765103.3.542_56.peg.
- 4-Hydroxybenzyl Ketoprofen Glucuronide + H2O => 4-Hydroxybenzyl Ketoprofen + D-glucuronate + H+ in the cytosol. 4-Hydroxybenzyl Ketoprofen Glucuronide beta-glucuronidase, encoded by 765103.3.542_56.peg.
- 4-Hydroxy Levamisole Glucuronide + H2O => 4-Hydroxy Levamisole (M1) + D-glucuronate in the cytosol. 4-Hydroxy Levamisole Glucuronide beta-glucuronidase, encoded by 765103.3.542_56.peg.
- 4-Hydroxymethamphetamine Glucuronide + H2O => 4-Hydroxymethamphetamine + D-glucuronate + H+ in the cytosol. 4-Hydroxymethamphetamine Glucuronide beta-glucuronidase, encoded by 765103.3.542_56.peg.
- 4-Hydroxypropranolol Glucuronide + H2O => 4-Hydroxypropanolol + D-glucuronate in the cytosol. 4-Hydroxypropranolol Glucuronide beta-glucuronidase, encoded by 765103.3.542_56.peg.
- 4-Hydroxy Triazolam Glucuronide + H2O => 4-Hydroxytriazolam + D-glucuronate in the cytosol. 4-Hydroxy Triazolam Glucuronide beta-glucuronidase, encoded by 765103.3.542_56.peg.
- 4-Hydroxyvoriconazole Glucuronide + H2O => 4-Hydroxyvoriconazole + D-glucuronate + H+ in the cytosol. 4-Hydroxyvoriconazole Glucuronide beta-glucuronidase, encoded by 765103.3.542_56.peg.
- 5-hydroxy-fluvastatin-glucuronide + H2O => 5-hydroxy-fluvastatin + D-glucuronate in the cytosol. 5-hydroxy-fluvastatin-glucuronide beta-glucuronidase, encoded by 765103.3.542_56.peg.
- 5-Hydroxy-Sulfapyridine-O-Glucuronide + H2O => 5-Hydroxy-Sulfapyridine + D-glucuronate + H+ in the cytosol. 5-Hydroxy-Sulfapyridine-O-Glucuronide beta-glucuronidase, encoded by 765103.3.542_56.peg.
- 6-beta-OH-gliclazide-glucuronide + H2O => 6-beta-OH-gliclazide + D-glucuronate in the cytosol. 6-beta-OH-gliclazide-glucuronide beta-glucuronidase, encoded by 765103.3.542_56.peg.
- 6-hydroxy-fluvastatin-glucuronide + H2O => 6-hydroxy-fluvastatin + D-glucuronate in the cytosol. 6-hydroxy-fluvastatin-glucuronide beta-glucuronidase, encoded by 765103.3.542_56.peg.
- 7-beta-OH-gliclazide-glucuronide + H2O => 7-beta-OH-gliclazide + D-glucuronate in the cytosol. 7-beta-OH-gliclazide beta-glucuronidase, encoded by 765103.3.542_56.peg.
- 7-hydroxy-Efavirenz Glucuronide + H2O => 7-hydroxy-Efavirenz + D-glucuronate + H+ in the cytosol. 7-hydroxy-Efavirenz Glucuronide beta-glucuronidase, encoded by 765103.3.542_56.peg.
- 8,14-Dihydroxyefavirenz Glucuronide + H2O => 8,14-Dihydroxyefavirenz + D-glucuronate + H+ in the cytosol. 8 14-Dihydroxyefavirenz Glucuronide beta-glucuronidase, encoded by 765103.3.542_56.peg.
- 8-hydroxy-Efavirenz Glucuronide + H2O => 8-hydroxy-Efavirenz + D-glucuronate + H+ in the cytosol. 8-hydroxy-Efavirenz Glucuronide beta-glucuronidase, encoded by 765103.3.542_56.peg.
- Acetaminophen glucuronide + H2O => acetaminophen/ paracetamol + D-glucuronate in the cytosol. Acetaminophen glucuronide beta-glucuronidase, encoded by 765103.3.542_56.peg.
- Acetaminophen Glucuronide + H2O => acetaminophen/ paracetamol + D-glucuronate in the cytosol. Acetaminophen Glucuronide beta-glucuronidase, encoded by 765103.3.542_56.peg.
- Acetyl 4-Aminobenzoylglycine Glucuronide + H2O => Acetyl 4-Aminobenzoylglycine + D-glucuronate in the cytosol. Acetyl 4-Aminobenzoylglycine Glucuronide beta-glucuronidase, encoded by 765103.3.542_56.peg.
- 4-Hydroxyalprazolam Glucuronide + H2O => 4-Hydroxyalprazolam + D-glucuronate in the cytosol. 4-Hydroxyalprazolam Glucuronide beta-glucuronidase, encoded by 765103.3.542_56.peg.
- Alpha-Hydroxyalprazolam Glucuronide + H2O => Alpha-Hydroxyalprazolam + D-glucuronate in the cytosol. Alpha-Hydroxyalprazolam Glucuronide beta-glucuronidase, encoded by 765103.3.542_56.peg.
- Desmethylalfentanil Glucuronide (AM14 Glucuronide) + H2O => Desmethylalfentanil (AM14) + D-glucuronate + H+ in the cytosol. Desmethylalfentanil Glucuronide (AM14 Glucuronide) beta-glucuronidase, encoded by 765103.3.542_56.peg.
- AM1c-glucuronide (cyclosporine) + H2O => AM1c (cyclosporine) + D-glucuronate in the cytosol. AM1c-glucuronide (cyclosporine) beta-glucuronidase, encoded by 765103.3.542_56.peg.
- N-(4-Hydroxyphenyl)Propanamide Glucuronide (AM5 Glucuronide) + H2O => N-(4-Hydroxyphenyl)Propanamide (AM5) + D-glucuronate + H+ in the cytosol. N-(4-Hydroxyphenyl)Propanamide Glucuronide (AM5 Glucuronide) beta-glucuronidase, encoded by 765103.3.542_56.peg.
- Desmethylnoralfentanil Glucuronide (AM6 Glucuronide) + H2O => Desmethylnoralfentanil (AM6) + D-glucuronate + H+ in the cytosol. Desmethylnoralfentanil Glucuronide (AM6 Glucuronide) beta-glucuronidase, encoded by 765103.3.542_56.peg.
- Carboxylamiodarone Glucuronide (M19) + H2O => Carboxylamiodarone (M12) + D-glucuronate + H+ in the cytosol. Carboxylamiodarone Glucuronide (M19) beta-glucuronidase, encoded by 765103.3.542_56.peg.
- Amiodarone Glucuronide (M16) + H2O => Amiodarone + D-glucuronate + H+ in the cytosol. Amiodarone Glucuronide (M16) beta-glucuronidase, encoded by 765103.3.542_56.peg.
- Amantadine M6 Glucuronide + H2O => Oxidation Product Of M3 M6 + D-glucuronate in the cytosol. Amantadine M6 Glucuronide beta-glucuronidase, encoded by 765103.3.542_56.peg.
- 4-Aminobenzoylglycine Glucuronide + H2O => 4-Aminobenzoylglycine + D-glucuronate in the cytosol. 4-Aminobenzoylglycine Glucuronide beta-glucuronidase, encoded by 765103.3.542_56.peg.
- atorvastatin-acyl-glucuronide / G2 => atorvastatin-lactone + D-glucuronate in the cytosol. atorvastatin-acyl-glucuronide / G2 beta-glucuronidase, encoded by 765103.3.542_56.peg.
- atorvastatin-ether-glucuronide -G1 + 2 H2O => atorvastatin-acid + 2 D-glucuronate in the cytosol. atorvastatin-ether-glucuronide -G1 beta-glucuronidase, encoded by 765103.3.542_56.peg.
- atorvastatin-lactone-ether-glucuronide / G3 + H2O => atorvastatin-lactone + D-glucuronate in the cytosol. atorvastatin-lactone-ether-glucuronide / G3 beta-glucuronidase, encoded by 765103.3.542_56.peg.
- Bis-(P-Hydroxy-Phenyl)-Pyridyl-2-Methane Glucuronide + H2O => (Bis-(P-Hydroxyphenyl)-Pyridyl-2-Methane + D-glucuronate + H+ in the cytosol. Bis-(P-Hydroxy-Phenyl)-Pyridyl-2-Methane Glucuronide beta-glucuronidase, encoded by 765103.3.542_56.peg.
- BILR M10 + H2O => BILR 355 + D-glucuronate + H+ in the cytosol. BILR M10 beta-glucuronidase, encoded by 765103.3.542_56.peg.
- BILR M12 + H2O => BILR M7 + D-glucuronate + H+ in the cytosol. BILR M12 beta-glucuronidase, encoded by 765103.3.542_56.peg.
- BILR M15 + H2O => BILR M14 + D-glucuronate + H+ in the cytosol. BILR M15 beta-glucuronidase, encoded by 765103.3.542_56.peg.
- BILR M16 + H2O => BILR 355 + D-glucuronate + H+ in the cytosol. BILR M16 beta-glucuronidase, encoded by 765103.3.542_56.peg.
- Bosentan Glucuronide + H2O => Bosentan + D-glucuronate + H+ in the cytosol. Bosentan Glucuronide beta-glucuronidase, encoded by 765103.3.542_56.peg.
- Benzoic Acid Glucuronide + H2O => benzoate + D-glucuronate + H+ in the cytosol. Benzoic Acid Glucuronide beta-glucuronidase, encoded by 765103.3.542_56.peg.
- S-carboxy ibuprofen glucuronide + H2O => S-carboxy ibuprofen + D-glucuronate + H+ in the cytosol. S-carboxy ibuprofen beta-glucuronidase, encoded by 765103.3.542_56.peg.
- Carbamazepine Glucuronide + H2O => Carbamazepine + D-glucuronate in the cytosol. Carbamazepine Glucuronide beta-glucuronidase, encoded by 765103.3.542_56.peg.
- CD6168 Glucuronide + H2O => CD6168 + D-glucuronate + 2 H+ in the cytosol. CD6168 Glucuronide beta-glucuronidase, encoded by 765103.3.542_56.peg.
- Chloramphenicol 3-Glucuronide + H2O => Chloramphenicol + D-glucuronate in the cytosol. Chloramphenicol 3-Glucuronide beta-glucuronidase, encoded by 765103.3.542_56.peg.
- Carboxycelecoxib Glucuronide + H2O => Carboxycelecoxib + D-glucuronate + H+ in the cytosol. Carboxycelecoxib Glucuronide beta-glucuronidase, encoded by 765103.3.542_56.peg.
- Celecoxib Glucuronide + H2O => Celecoxib + D-glucuronate in the cytosol. Celecoxib Glucuronide beta-glucuronidase, encoded by 765103.3.542_56.peg.
- Clopidogrel Acyl-Beta-D-Glucuronide + H2O => Clopidogrel Carboxylic Acid + D-glucuronate in the cytosol. Clopidogrel Acyl-Beta-D-Glucuronide beta-glucuronidase, encoded by 765103.3.542_56.peg.
- cerivastatin-M1-glucuronide + H2O => cerivastatin-M1 + D-glucuronate in the cytosol. cerivastatin-M1-glucuronide beta-glucuronidase, encoded by 765103.3.542_56.peg.
- cerivastatin-M23-glucuronide + H2O => cerivastatin-M23 + D-glucuronate in the cytosol. cerivastatin-M23-glucuronide beta-glucuronidase, encoded by 765103.3.542_56.peg.
- Deaminated Amiodarone Glucuronide (M14) + H2O => Deaminated Amiodarone (M5) + D-glucuronate in the cytosol. Deaminated Amiodarone Glucuronide (M14) beta-glucuronidase, encoded by 765103.3.542_56.peg.
- Diclofenac Acyl Glucuronide + H2O => Diclofenac + D-glucuronate + H+ in the cytosol. Diclofenac Acyl Glucuronide beta-glucuronidase, encoded by 765103.3.542_56.peg.
- Di-N-Desethylamiodarone Glucuronide Conjugate (DDEA_Glc) + H2O => Di-N-Desethylamiodarone (DDEA) + D-glucuronate in the cytosol. Di-N-Desethylamiodarone Glucuronide Conjugate (DDEA_Glc) beta-glucuronidase, encoded by 765103.3.542_56.peg.
- Desmethylastemozole Glucuronide + H2O => Desmethylastemizole + D-glucuronate in the cytosol. Desmethylastemozole Glucuronide beta-glucuronidase, encoded by 765103.3.542_56.peg.
- Gemcitabine + H2O + H+ => 2,2-Difluorodeoxyuridine + Ammonium in the cytosol. Cytidine Deaminase (Gemcitabine), encoded by 765103.3.1715.peg.
- Digoxin 16-Glucuronide + H2O => Digoxin + D-glucuronate + H+ in the cytosol. Digoxin 16-Glucuronide beta-glucuronidase, encoded by 765103.3.542_56.peg.
- Deleobuvir Glucuronide + H2O => Deleobuvir + D-glucuronate + 2 H+ in the cytosol. Deleobuvir Glucuronide beta-glucuronidase, encoded by 765103.3.542_56.peg.
- Donepezil Metabolite M11 + H2O => 6-O-Desmethyldonepezil + D-glucuronate in the cytosol. Donepezil Metabolite M11 beta-glucuronidase, encoded by 765103.3.542_56.peg.
- Donepezil Metabolite M12 + H2O => 5-O-Desmethyl Donepezil + D-glucuronate in the cytosol. Donepezil Metabolite M12 beta-glucuronidase, encoded by 765103.3.542_56.peg.
- Donepezil Metabolite M13 + H2O => Donepezil Metabolite M9 + D-glucuronate in the cytosol. Donepezil Metabolite M13 beta-glucuronidase, encoded by 765103.3.542_56.peg.
- Donepezil Metabolite M14 + H2O => Donepezil Metabolite M9 + D-glucuronate in the cytosol. Donepezil Metabolite M14 beta-glucuronidase, encoded by 765103.3.542_56.peg.
- Etravarine Dihydroxylated Glucuronide + H2O => Etravarine Dihydroxylated (M4, M5, M6) + D-glucuronate + H+ in the cytosol. Etravarine Dihydroxylated Glucuronide beta-glucuronidase, encoded by 765103.3.542_56.peg.
- Dihydroxyvoriconazole Glucuronide + H2O => Dihydroxyvoriconazole + D-glucuronate + H+ in the cytosol. Dihydroxyvoriconazole Glucuronide beta-glucuronidase, encoded by 765103.3.542_56.peg.
- Dextrorphan O-Glucuronide + H2O => Dextrorphan + D-glucuronate + H+ in the cytosol. Dextrorphan O-Glucuronide beta-glucuronidase, encoded by 765103.3.542_56.peg.
- Efavirenz Glucuronide + H2O => Efavirenz + D-glucuronate + H+ in the cytosol. Efavirenz Glucuronide beta-glucuronidase, encoded by 765103.3.542_56.peg.
- Eltrombopag Glucuronide (M2) + H2O => Eltrombopag + D-glucuronate + H+ in the cytosol. Eltrombopag Glucuronide (M2) beta-glucuronidase, encoded by 765103.3.542_56.peg.
- Eltrombopag M4 (Glucuronide Conjugate) + H2O => D-glucuronate + H+ + Sb_Y (Intermediate Of M4) in the cytosol. Eltrombopag M4 (Glucuronide Conjugate) beta-glucuronidase, encoded by 765103.3.542_56.peg.
- 17beta-estradiol 3-glucosiduronic acid + H2O => Estradiol c + D-glucuronate + H+ in the cytosol. Estradiol-17-glucuronide beta-glucuronidase, encoded by 765103.3.542_56.peg.
- 16-Glucuronide-estriol + H2O => Estriol c + D-glucuronate + H+ in the cytosol. Estriol-16-glucuronide beta-glucuronidase, encoded by 765103.3.542_56.peg.
- estrone 3-glucosiduronic acid + H2O => Estrone cytosol + D-glucuronate + H+ in the cytosol. Estrone-3-glucuronide beta-glucuronidase, encoded by 765103.3.542_56.peg.
- Ezetimibe Glucuronide + H2O => Ezetimibe + D-glucuronate in the cytosol. Ezetimibe Glucuronide beta-glucuronidase, encoded by 765103.3.542_56.peg.
- fluvstatin-glucuronide + H2O => fluvastatin + D-glucuronate in the cytosol. fluvstatin-glucuronide beta-glucuronidase, encoded by 765103.3.542_56.peg.
- des-isopropyl-dihydro-fluvastatin-tetranor-glucuronide + H2O => des-isopropyl-dihydro-fluvastatin-tetranor + D-glucuronate in the cytosol. des-isopropyl-dihydro-fluvastatin-tetranor-glucuronide beta-glucuronidase, encoded by 765103.3.542_56.peg.
- Galantamine Glucuronide + H2O => D-glucuronate + Galantamine in the cytosol. Galantamine Glucuronide beta-glucuronidase, encoded by 765103.3.542_56.peg.
- Gemfibrozil 1-O-Beta-Glucuronide + H2O => D-glucuronate + Gemfibrozil + H+ in the cytosol. Gemfibrozil 1-O-Beta-Glucuronide beta-glucuronidase, encoded by 765103.3.542_56.peg.
- M3 Glucuronide + H2O => D-glucuronate + Gemfibrozil M3 (Benzoic Acid Metabolite) + H+ in the cytosol. M3 Glucuronide beta-glucuronidase, encoded by 765103.3.542_56.peg.
- M2 Glucuronide + H2O => D-glucuronate + Gemfibrozil M2 (Benzyl Alcohol Metabolite) + H+ in the cytosol. M2 Glucuronide beta-glucuronidase, encoded by 765103.3.542_56.peg.
- M1 Glucuronide + H2O => D-glucuronate + Gemfibrozil M1 (4-Ring Hydroxylated Metabolite) + H+ in the cytosol. M1 Glucuronide beta-glucuronidase, encoded by 765103.3.542_56.peg.
- glucuronide-thiomethyl-acetaminophen conjugate + H2O => D-glucuronate + thiomethyl-conjugate-acetaminophen in the cytosol. glucuronide-thiomethyl-acetaminophen conjugate beta-glucuronidase, encoded by 765103.3.542_56.peg.
- H2O + Hesperetin 3,7-Diglucuronide => D-glucuronate + Hesperetin 7-O-Glucuronide (Aglycone Of Hesperidin) in the cytosol. Hesperetin 3 7-Diglucuronide beta-glucuronidase, encoded by 765103.3.542_56.peg.
- H2O + Hesperetin 7-O-Glucuronide (Aglycone Of Hesperidin) => D-glucuronate + Hesperetin in the cytosol. Hesperetin 7-O-Glucuronide (Aglycone Of Hesperidin) beta-glucuronidase, encoded by 765103.3.542_56.peg.
- H2O + Hesperetin 3,7-Diglucuronide => D-glucuronate + Hesperetin 3-O-Glucuronide (Aglycone Of Hesperidin) in the cytosol. Hesperetin 3 7-Diglucuronide beta-glucuronidase, encoded by 765103.3.542_56.peg.
- H2O + Hesperetin 3-O-Glucuronide (Aglycone Of Hesperidin) => D-glucuronate + Hesperetin in the cytosol. Hesperetin 3-O-Glucuronide (Aglycone Of Hesperidin) beta-glucuronidase, encoded by 765103.3.542_56.peg.
- H2O + Hesperetin 3-O-Glucuronide 7-Sulfate => D-glucuronate + H+ + Hesperetin 7-O-Sulfate in the cytosol. Hesperetin 3-O-Glucuronide 7-Sulfate beta-glucuronidase, encoded by 765103.3.542_56.peg.
- H2O + Hesperetin 7-O-Glucuronide 3-Sulfate => D-glucuronate + H+ + Hesperetin 3-O-Sulfate in the cytosol. Hesperetin 7-O-Glucuronide 3-Sulfate beta-glucuronidase, encoded by 765103.3.542_56.peg.
- H2O + ibuprofen acyl glucuronide => D-glucuronate + H+ + ibuprofen-S in the cytosol. ibuprofen acyl glucuronide beta-glucuronidase, encoded by 765103.3.542_56.peg.
- H2O + Indomethacin Glucuronide => D-glucuronate + H+ + Indomethacin in the cytosol. Indomethacin Glucuronide beta-glucuronidase, encoded by 765103.3.542_56.peg.
- H2O + Indanyl Glucuronide M1 => D-glucuronate + H+ + Indinavir in the cytosol. Indanyl Glucuronide M1 beta-glucuronidase, encoded by 765103.3.542_56.peg.
- H2O + Isosorbide 5-Mononitrate 2-Beta-D-Glucuronide => D-glucuronate + Isosorbide 5-Mononitrate in the cytosol. Isosorbide 5-Mononitrate 2-Beta-D-Glucuronide beta-glucuronidase, encoded by 765103.3.542_56.peg.
- H2O + Ketoprofen Glucuronide => D-glucuronate + H+ + Ketoprofen (2-(3-Benzoylphenyl)Propionic Acid) in the cytosol. Ketoprofen Glucuronide beta-glucuronidase, encoded by 765103.3.542_56.peg.
- H2O + Losartan-N1-glucuronide => D-glucuronate + H+ + Losartan in the cytosol. Losartan-N1-glucuronide beta-glucuronidase, encoded by 765103.3.542_56.peg.
- H2O + Losartan-M4 (glucuronide derivative) => D-glucuronate + H+ + Losartan-E3174/ losartan-M6 in the cytosol. Losartan-M4 (glucuronide derivative) beta-glucuronidase, encoded by 765103.3.542_56.peg.
- H2O + Losartan-N2-glucuronide / Losartan-M7 => D-glucuronate + H+ + Losartan in the cytosol. Losartan-N2-glucuronide / Losartan-M7 beta-glucuronidase, encoded by 765103.3.542_56.peg.
- H2O + Midazolam-Glucuronide => D-glucuronate + H+ + Midazolam in the cytosol. Midazolam-glucuronide beta-glucuronidase, encoded by 765103.3.542_56.peg.
- H2O + Midazolam Glucuronide => D-glucuronate + Midazolam in the cytosol. Midazolam Glucuronide beta-glucuronidase, encoded by 765103.3.542_56.peg.
- H2O + Misonidazole Glucuronide => D-glucuronate + Misonidazole in the cytosol. Misonidazole Glucuronide beta-glucuronidase, encoded by 765103.3.542_56.peg.
- H2O + Morphine 3-Glucuronide => D-glucuronate + H+ + Morphine in the cytosol. Morphine 3-Glucuronide beta-glucuronidase, encoded by 765103.3.542_56.peg.
- H2O + Morphine 6-Glucuronide => D-glucuronate + H+ + Morphine in the cytosol. Morphine 6-Glucuronide beta-glucuronidase, encoded by 765103.3.542_56.peg.
- H2O + Metronidazole Beta-D-Glucuronide => D-glucuronate + Metronidazole in the cytosol. Metronidazole Beta-D-Glucuronide beta-glucuronidase, encoded by 765103.3.542_56.peg.
- H2O + Nisoldipine (M5) Glucuronide => D-glucuronate + H+ + Nisoldipine (M5) in the cytosol. Nisoldipine (M5) Glucuronide beta-glucuronidase, encoded by 765103.3.542_56.peg.
- H2O + H+ + Norverapamil Glucuronide => D-glucuronate + Norverapamil in the cytosol. Norverapamil Glucuronide beta-glucuronidase, encoded by 765103.3.542_56.peg.
- N-Hydroxylated Phenacetin Glucuronide + H2O => N-Hydroxylated Phenacetin + D-glucuronate in the cytosol. N-Hydroxylated Phenacetin Glucuronide beta-glucuronidase, encoded by 765103.3.542_56.peg.
- H2O + O-Desmethylepigalantamine Glucuronide => D-glucuronate + O-Desmethylepigalantamine in the cytosol. O-Desmethylepigalantamine Glucuronide beta-glucuronidase, encoded by 765103.3.542_56.peg.
- H2O + O-Desmethylgalantamine Glucuronide => D-glucuronate + O-Desmethylgalantamine in the cytosol. O-Desmethylgalantamine Glucuronide beta-glucuronidase, encoded by 765103.3.542_56.peg.
- H2O + Etravarine Monohydroxylated Glucuronide (M7) => D-glucuronate + H+ + Etravarine Monohydroxylated (M1, M2, M3) in the cytosol. Etravarine Monohydroxylated Glucuronide (M7) beta-glucuronidase, encoded by 765103.3.542_56.peg.
- H2O + Phenobarbital O-Glucuronide => D-glucuronate + P-Hydroxyphenobarbital in the cytosol. Phenobarbital O-Glucuronide beta-glucuronidase, encoded by 765103.3.542_56.peg.
- H2O + 3-(3-Hydroxyphenyl)Propionate Glucuronide => D-glucuronate + p-hydroxyphenylpropionic acid in the cytosol. 3-(3-Hydroxyphenyl)Propionate Glucuronide beta-glucuronidase, encoded by 765103.3.542_56.peg.
- H2O + Phenacetin Glucuronide => N-Hydroxylated Phenacetin + D-glucuronate in the cytosol. Phenacetin Glucuronide beta-glucuronidase, encoded by 765103.3.542_56.peg.
- H2O + Probenecid Acyl Beta-D-Glucuronide => D-glucuronate + H+ + Probenecid in the cytosol. Probenecid Acyl Beta-D-Glucuronide beta-glucuronidase, encoded by 765103.3.542_56.peg.
- H2O + Prontosil Glucuronide => D-glucuronate + Prontosil in the cytosol. Prontosil Glucuronide beta-glucuronidase, encoded by 765103.3.542_56.peg.
- H2O + Propranolol Glucuronide => D-glucuronate + Propranolol in the cytosol. Propranolol Glucuronide beta-glucuronidase, encoded by 765103.3.542_56.peg.
- H2O + Paroxetine Mii Glucuronide => D-glucuronate + H+ + Paroxetine Mii in the cytosol. Paroxetine Mii Glucuronide beta-glucuronidase, encoded by 765103.3.542_56.peg.
- H2O + Paroxetine Mi Glucuronide => D-glucuronate + H+ + Paroxetine Mi in the cytosol. Paroxetine Mi Glucuronide beta-glucuronidase, encoded by 765103.3.542_56.peg.
- 2 H2O + pitavastatin-glucuronide => 2 D-glucuronate + 2 H+ + pitavastatin in the cytosol. pitavastatin-glucuronide beta-glucuronidase, encoded by 765103.3.542_56.peg.
- H2O + pravastatin glucuronide => D-glucuronate + pravastatin in the cytosol. pravastatin glucuronide beta-glucuronidase, encoded by 765103.3.542_56.peg.
- H2O + Lactam N-Glucuronide Of R406 => D-glucuronate + H+ + R406 in the cytosol. Lactam N-Glucuronide Of R406 beta-glucuronidase, encoded by 765103.3.542_56.peg.
- H2O + Glucuronide R529 => D-glucuronate + H+ + R529 in the cytosol. Glucuronide R529 beta-glucuronidase, encoded by 765103.3.542_56.peg.
- H2O + regorafenib-N-ß-glucuronide => D-glucuronate + H+ + Regorafenib in the cytosol. Regorafenib-glucuronide beta-glucuronidase, encoded by 765103.3.542_56.peg.
- H2O + Repaglinide Acyl-Beta-D-Glucuronide => D-glucuronate + H+ + Repaglinide in the cytosol. Repaglinide Acyl-Beta-D-Glucuronide beta-glucuronidase, encoded by 765103.3.542_56.peg.
- H2O + SKF 104557 Carbamyl Glucuronide => CO2 + D-glucuronate + H+ + SKF 104557 (N-Despropyl Ropinirole) in the cytosol. SKF 104557 Carbamyl Glucuronide beta-glucuronidase, encoded by 765103.3.542_56.peg.
- H2O + SKF 96990 Glucuronide => D-glucuronate + SKF 96990 in the cytosol. SKF 96990 Glucuronide beta-glucuronidase, encoded by 765103.3.542_56.peg.
- H2O + SKF 89124 Glucuronide => D-glucuronate + Hydroxy Ropinirole in the cytosol. SKF 89124 Glucuronide beta-glucuronidase, encoded by 765103.3.542_56.peg.
- 2 H2O + rosuvastatin-glucuronide => 2 D-glucuronate + 2 H+ + rosuvastatin in the cytosol. rosuvastatin-glucuronide beta-glucuronidase, encoded by 765103.3.542_56.peg.
- R-6-Hydroxywarfarin Glucuronate + H2O => R-6-Hydroxywarfarin + D-glucuronate + 2 H+ in the cytosol. R-6-Hydroxywarfarin Glucuronate beta-glucuronidase, encoded by 765103.3.542_56.peg.
- R-7-Hydroxy Warfarin Glucuronate + H2O => R-7-Hydroxywarfarin + D-glucuronate + 2 H+ in the cytosol. R-7-Hydroxy Warfarin Glucuronate beta-glucuronidase, encoded by 765103.3.542_56.peg.
- R-8-Hydroxywarfarin Glucuronate + H2O => R-8-Hydroxywarfarin + D-glucuronate + 2 H+ in the cytosol. R-8-Hydroxywarfarin Glucuronate beta-glucuronidase, encoded by 765103.3.542_56.peg.
- H2O + SCH 488128 => Ezetimibe + D-glucuronate in the cytosol. SCH 488128 beta-glucuronidase, encoded by 765103.3.542_56.peg.
- H2O + SCH 57871 Glucuronide => D-glucuronate + SCH 57871 in the cytosol. SCH 57871 Glucuronide beta-glucuronidase, encoded by 765103.3.542_56.peg.
- H2O + Nw 1689 Acyl Glucuronide => D-glucuronate + H+ + Nw 1689 (N-Dealkylated Safinamide) in the cytosol. Nw 1689 Acyl Glucuronide beta-glucuronidase, encoded by 765103.3.542_56.peg.
- H2O + Sulfathiazole Glucuronide => D-glucuronate + Sulfathiazole in the cytosol. Sulfathiazole Glucuronide beta-glucuronidase, encoded by 765103.3.542_56.peg.
- H2O + simvastatin-acyl-glucuronide => D-glucuronate + H+ + simvastatin dihydroxy acid form in the cytosol. simvastatin-acyl-glucuronide beta-glucuronidase, encoded by 765103.3.542_56.peg.
- H2O + 2-Sulfamoylacetylphenol Glucuronide => D-glucuronate + H+ + 2-Sulfamoylacetylphenol in the cytosol. 2-Sulfamoylacetylphenol Glucuronide beta-glucuronidase, encoded by 765103.3.542_56.peg.
- H2O + SN38 glucuronide => D-glucuronate + H+ + SN-38 in the cytosol. SN38 glucuronide beta-glucuronidase, encoded by 765103.3.542_56.peg.
- H2O + Sulfinpyrazone Glucuronide => D-glucuronate + Sulfinpyrazone in the cytosol. Sulfinpyrazone Glucuronide beta-glucuronidase, encoded by 765103.3.542_56.peg.
- H2O + Sulfinpyrazone Sulfone Glucuronide => D-glucuronate + Sulfinpyrazone Sulfone in the cytosol. Sulfinpyrazone Sulfone Glucuronide beta-glucuronidase, encoded by 765103.3.542_56.peg.
- H2O + Sitagliptin M3 (Ether Glucuronide Conjugate Of A Hydroxylated Derivative) => D-glucuronate + Sitagliptin in the cytosol. Sitagliptin M3 (Ether Glucuronide Conjugate Of A Hydroxylated Derivative) beta-glucuronidase, encoded by 765103.3.542_56.peg.
- H2O + H+ + Sitagliptin M4 (N-Carbomyl Glucuronide Conjugate) => CO2 + D-glucuronate + Sitagliptin in the cytosol. Sitagliptin M4 (N-Carbomyl Glucuronide Conjugate) beta-glucuronidase, encoded by 765103.3.542_56.peg.
- S-4-Hydroxywarfarin Glucuronate + H2O => S-4-Hydroxywarfarin + D-glucuronate + 2 H+ in the cytosol. S-4-Hydroxywarfarin Glucuronate beta-glucuronidase, encoded by 765103.3.542_56.peg.
- S-6-Hydroxywarfarin Glucuronate + H2O => S-6-Hydroxywarfarin + D-glucuronate + 2 H+ in the cytosol. S-6-Hydroxywarfarin Glucuronate beta-glucuronidase, encoded by 765103.3.542_56.peg.
- H2O + N-(2-Methyl-3-Chlorophenyl)-Anthranilic Acid => D-glucuronate + H+ + Tolfenamic Acid in the cytosol. N-(2-Methyl-3-Chlorophenyl)-Anthranilic Acid beta-glucuronidase, encoded by 765103.3.542_56.peg.
- H2O + Troglitazone Glucuronide => D-glucuronate + Troglitazone in the cytosol. Troglitazone Glucuronide beta-glucuronidase, encoded by 765103.3.542_56.peg.
- H2O + N-(2-Hydroxymethyl-3-Chlorophenyl)-Anthranilic Acid => D-glucuronate + H+ + Tolfenamic Acid 2 in the cytosol. N-(2-Hydroxymethyl-3-Chlorophenyl)-Anthranilic Acid beta-glucuronidase, encoded by 765103.3.542_56.peg.
- H2O + N-(2-Hydroxymethyl-3-Chloro-4-Hydroxyphenyl)-Anthranilic Acid => D-glucuronate + H+ + Tolfenamic Acid 2A in the cytosol. N-(2-Hydroxymethyl-3-Chloro-4-Hydroxyphenyl)-Anthranilic Acid beta-glucuronidase, encoded by 765103.3.542_56.peg.
- H2O + N-(2-Formyl-3-Chlorophenyl) Anthranilic Acid => D-glucuronate + H+ + Tolfenamic Acid 3 in the cytosol. N-(2-Formyl-3-Chlorophenyl) Anthranilic Acid beta-glucuronidase, encoded by 765103.3.542_56.peg.
- H2O + Tolfenamic Acid M4A => D-glucuronate + H+ + Tolfenamic Acid 1A in the cytosol. Tolfenamic Acid M4A beta-glucuronidase, encoded by 765103.3.542_56.peg.
- H2O + N-(2-Methyl-3- Chloro-4-Hydroxyphenyl)-Anthranilic Acid => D-glucuronate + H+ + Tolfenamic Acid 1A in the cytosol. N-(2-Methyl-3- Chloro-4-Hydroxyphenyl)-Anthranilic Acid beta-glucuronidase, encoded by 765103.3.542_56.peg.
- H2O + Tolfenamic Acid M5A => D-glucuronate + Tolfenamic Acid 1B in the cytosol. Tolfenamic Acid M5A beta-glucuronidase, encoded by 765103.3.542_56.peg.
- H2O + Tolfenamic Acid M5B => D-glucuronate + N-(2-Methyl-3-Chloro-5-Hydroxyphenyl)-Anthranilic Acid in the cytosol. Tolfenamic Acid M5B beta-glucuronidase, encoded by 765103.3.542_56.peg.
- H2O + N-(2-Methyl-3-Chloro-5-Hydroxyphenyl)-Anthranilic Acid => D-glucuronate + H+ + Tolfenamic Acid 1B in the cytosol. N-(2-Methyl-3-Chloro-5-Hydroxyphenyl)-Anthranilic Acid beta-glucuronidase, encoded by 765103.3.542_56.peg.
- H2O + N-(2-Carboxy-3-Chlorophenyl)-Anthranilic Acid => D-glucuronate + H+ + Tolfenamic Acid 4 in the cytosol. N-(2-Carboxy-3-Chlorophenyl)-Anthranilic Acid beta-glucuronidase, encoded by 765103.3.542_56.peg.
- H2O + N-(2-Methyl-3-Chloro-4-Metoxyphenyl)-Anthranilic Acid => D-glucuronate + H+ + Tolfenamic Acid 1X in the cytosol. N-(2-Methyl-3-Chloro-4-Metoxyphenyl)-Anthranilic Acid beta-glucuronidase, encoded by 765103.3.542_56.peg.
- H2O + Telmisartan Glucuronide => D-glucuronate + H+ + Telmisartan in the cytosol. Telmisartan Glucuronide beta-glucuronidase, encoded by 765103.3.542_56.peg.
- H2O + Tolcapone N-Acetyl Amino Glucuronide => D-glucuronate + Tolcapone N-Acetyl Amino Metabolite in the cytosol. Tolcapone N-Acetyl Amino Glucuronide beta-glucuronidase, encoded by 765103.3.542_56.peg.
- H2O + Tolcapone Amine Glucuronide => D-glucuronate + Tolcapone Amine Derivative in the cytosol. Tolcapone Amine Glucuronide beta-glucuronidase, encoded by 765103.3.542_56.peg.
- H2O + Tolcapone 3-Beta-D-Glucuronide => D-glucuronate + Tolcapone in the cytosol. Tolcapone 3-Beta-D-Glucuronide beta-glucuronidase, encoded by 765103.3.542_56.peg.
- H2O + Tempol 1-O-Glucuronide And 4-O-Glucoside => D-glucuronate + H+ + Tempol 4-O-Glucoside in the cytosol. Tempol 1-O-Glucuronide And 4-O-Glucoside beta-glucuronidase, encoded by 765103.3.542_56.peg.
- H2O + Tempol 4-O-Glucuronide => D-glucuronate + H+ + Tempol Hydroxylamine in the cytosol. Tempol 4-O-Glucuronide beta-glucuronidase, encoded by 765103.3.542_56.peg.
- H2O + thiomethyl-sulphoxide-acetaminophen-glucuronide => D-glucuronate + thiomethyl-sulphoxide-conjugate-acetaminophen in the cytosol. thiomethyl-sulphoxide-acetaminophen-glucuronide beta-glucuronidase, encoded by 765103.3.542_56.peg.
- 2 S-Adenosyl-L-homocysteine + Eltrombopag M3 (Glucuronide Conjugate) + 4 H+ + 2 NADH => 2 S-Adenosyl-L-methionine + D-glucuronate + 2 NAD+ + Sb-611855 (Intermediate Of M3) in the cytosol. Eltrombopag M3 (Glucuronide Conjugate) beta-glucuronidase, encoded by 765103.3.542_56.peg.
- S-Adenosyl-L-methionine + glucuronide-conjugate of 3-methoxy-acetaminophen + H2O => 3-methoxy-acetaminophen + S-Adenosyl-L-homocysteine + D-glucuronate + H+ in the cytosol. glucuronide-conjugate of 3-methoxy-acetaminophen beta-glucuronidase, encoded by 765103.3.542_56.peg.

Subsystem: Drug metabolism